AGORA2 Streptococcus mutans TCI 169: Pentose phosphate pathway
Organism: Streptococcus mutans TCI 169
14 reactions and 19 genes.

- Sedoheptulose + ATP ⇌ Sedoheptulose 1-phosphate + ADP + H+ in the cytosol. ATP:Sedoheptulose 1-Phosphotransferase (EC 2.7.1.3), encoded by K91_RS0105090.
- alpha-D-Ribose 1-phosphate ⇌ alpha-D-Ribose 5-phosphate in the cytosol. Phosphopentomutase (EC 5.4.2.-, 5.4.2.2, 5.4.2.7), encoded by K91_RS0105595 or WP_002263210.1.
- ATP + alpha-D-Ribose 5-phosphate ⇌ AMP + H+ + 5-Phospho-alpha-D-ribose 1-diphosphate in the cytosol. Phosphoribosylpyrophosphate Synthetase (EC 2.7.6.1), encoded by K91_RS0100145 or K91_RS0104735.
- alpha-D-Ribose 5-phosphate ⇌ D-ribulose 5-phosphate(2-) in the cytosol. Ribose-5-Phosphate Isomerase (EC 5.3.1.6), encoded by K91_RS0105600 or WP_002263209.1.
- D-ribulose 5-phosphate(2-) ⇌ D-xylulose 5-phosphate(2-) in the cytosol. Ribulose 5-Phosphate 3-Epimerase (EC 5.1.3.1), encoded by (WP_002264901.1 or K91_RS0101560) or (K91_RS0106610 or WP_002263085.1).
- alpha-D-Ribose 5-phosphate + D-xylulose 5-phosphate(2-) ⇌ Glyceraldehyde 3-phosphate + Sedoheptulose 7-phosphate in the cytosol. Transketolase (EC 2.2.1.1), encoded by K91_RS0101265 or WP_019322321.1.
- 2-deoxy-D-ribose 5-phosphate(2-) ⇌ Acetaldehyde + Glyceraldehyde 3-phosphate in the cytosol. 2-Deoxy-D-ribose-5-phosphate acetaldehyde-lyase (EC 4.1.2.4), encoded by K91_RS0105075.
- Glyceraldehyde 3-phosphate + Sedoheptulose 7-phosphate ⇌ D-Erythrose 4-phosphate + D-Fructose 6-phosphate in the cytosol. Transaldolase (EC 2.2.1.2), encoded by K91_RS0102205 or (I6L88_RS07820 [WP_002262762.1] or WP_002263092.1).
- Sedoheptulose 1,7-bisphosphate ⇌ Dihydroxyacetone phosphate + D-Erythrose 4-phosphate in the cytosol. Sedoheptulose 1,7-bisphosphate D-glyceraldehyde-3-phosphate-lyase (EC 4.1.2.13), encoded by K91_RS0100480.
- D-Erythrose 4-phosphate + D-xylulose 5-phosphate(2-) ⇌ D-Fructose 6-phosphate + Glyceraldehyde 3-phosphate in the cytosol. Transketolase (EC 2.2.1.1), encoded by WP_019322321.1 or K91_RS0101265.
- ATP + Sedoheptulose 7-phosphate → ADP + H+ + Sedoheptulose 1,7-bisphosphate in the cytosol. ATPSedoheptulose 7-phosphate 1-phosphotransferase (EC 2.7.1.11), encoded by K91_RS0105385.
- NAD+ + xylitol ⇌ H+ + NADH + D-xylulose in the cytosol. Xylitol Dehydrogenase (D-Xyulose-Forming) (EC 1.1.1.9), no gene assigned.
- ATP + D-xylulose → ADP + H+ + D-xylulose 5-phosphate(2-) in the cytosol. Xylulokinase (EC 2.7.1.17), no gene assigned.
- 2-Deoxy-D-ribose 1-phosphate ⇌ 2-deoxy-D-ribose 5-phosphate(2-) in the cytosol. 2-Deoxy-D-Ribose 1-Phosphate 1, 5-Phosphomutase Ec:5.4.2.7, encoded by K91_RS0105595 or WP_002263210.1.

Genes: K91_RS0105075, K91_RS0100480, K91_RS0105090, K91_RS0105385, K91_RS0105595, WP_002263210.1, K91_RS0100145, K91_RS0104735, WP_002264901.1, K91_RS0101560, K91_RS0106610, WP_002263085.1, K91_RS0105600, WP_002263209.1, K91_RS0102205, I6L88_RS07820, WP_002263092.1, K91_RS0101265, WP_019322321.1